Pathway: Sphingolipid metabolism - Mycobacterium tuberculosis variant africanum
KEGG pathway maf00600
Organism: Mycobacterium tuberculosis variant africanum (Prokaryotes > Bacteria > Actinomycetota > Mycobacterium)
Projected from a reference pathway through KEGG orthologs, so not all of it need apply to this organism.
Class: Metabolism > Lipid metabolism

[Reactions]
N-Acylsphingosine => Sphingosine. N-Acylsphingosine + H2O <=> Fatty acid + Sphingosine (R01494, EC 3.5.1.23). Catalysed by neutral ceramidase: MAF_06780.
Dihydroceramide => Sphinganine. Dihydroceramide + H2O <=> Fatty acid + Sphinganine (R06518, EC 3.5.1.23). Catalysed by neutral ceramidase: MAF_06780.
Phytoceramide => Phytosphingosine. Phytoceramide + H2O <=> Fatty acid + Phytosphingosine (R06528, EC 3.5.1.23). Catalysed by neutral ceramidase: MAF_06780.
